Peptide metabolism in Cutibacterium acnes HL050PA2
Subsystem of AGORA2 Cutibacterium acnes HL050PA2, a genome-scale metabolic model of Cutibacterium acnes HL050PA2, version 2.01. It holds 18 reactions and 5 genes.

reaction | equation | compartment | EC | gene rule | PMID
Hydrolysis of L-alanyl-L-aspartate | L-alanyl-L-aspartate + H2O ⇌ L-alanine + L-aspartate | cytosol | 3.4.11.23 | (WP_023033691.1 or HMPREF9599_RS00840 or HMPREF9599_RS04720) or HMPREF9599_RS00995 or HMPREF9599_RS11915 or HMPREF9599_RS11915 | -
Hydrolysis of L-alanyl-L-glutamine | L-alanyl-L-glutamine + H2O ⇌ L-alanine + L-glutamine | cytosol | 3.4.11.23 | (HMPREF9599_RS00840 or HMPREF9599_RS04720 or WP_023033691.1) or HMPREF9599_RS00995 or HMPREF9599_RS11915 or HMPREF9599_RS11915 | -
Hydrolysis of L-alanyl-L-glutamate | L-alanyl-L-glutamate + H2O ⇌ L-alanine + L-glutamate | cytosol | 3.4.11.23 | (HMPREF9599_RS04720 or HMPREF9599_RS00840 or WP_023033691.1) or HMPREF9599_RS00995 or HMPREF9599_RS11915 or HMPREF9599_RS11915 | -
Hydrolysis of L-alanylglycine | L-alanylglycine + H2O ⇌ L-alanine + Glycine | cytosol | 3.4.11.23 | (WP_023033691.1 or HMPREF9599_RS00840 or HMPREF9599_RS04720) or HMPREF9599_RS00995 or HMPREF9599_RS11915 or HMPREF9599_RS11915 | -
Hydrolysis of L-alanyl-L-histidine | L-alanyl-L-histidine + H2O ⇌ L-alanine + L-histidine | cytosol | 3.4.11.23 | (HMPREF9599_RS00840 or HMPREF9599_RS04720 or WP_023033691.1) or HMPREF9599_RS00995 or HMPREF9599_RS11915 or HMPREF9599_RS11915 | -
Hydrolysis of L-alanyl-L-leucine | L-alanyl-L-leucine + H2O ⇌ L-alanine + L-leucine | cytosol | 3.4.11.23 | (HMPREF9599_RS04720 or HMPREF9599_RS00840 or WP_023033691.1) or HMPREF9599_RS00995 or HMPREF9599_RS11915 or HMPREF9599_RS11915 | -
Hydrolysis of L-alanyl-L-threonine | L-alanyl-L-threonine + H2O ⇌ L-alanine + L-threonine | cytosol | 3.4.11.23 | (HMPREF9599_RS00840 or HMPREF9599_RS04720 or WP_023033691.1) or HMPREF9599_RS00995 or HMPREF9599_RS11915 or HMPREF9599_RS11915 | -
Hydrolysis of L-methionyl-L-alanine | H2O + L-methionyl-L-alanine ⇌ L-alanine + L-methionine | cytosol | 3.4.11.23 | (HMPREF9599_RS04720 or HMPREF9599_RS00840 or WP_023033691.1) or HMPREF9599_RS00995 or HMPREF9599_RS11915 or HMPREF9599_RS11915 | -
Hydrolysis of Glycyl-L-methionine | Glycyl-L-methionine + H2O ⇌ Glycine + L-methionine | cytosol | 3.4.11.23 | (WP_023033691.1 or HMPREF9599_RS00840 or HMPREF9599_RS04720) or HMPREF9599_RS00995 or HMPREF9599_RS11915 or HMPREF9599_RS11915 | -
Hydrolysis of Glycyl-L-asparagine | Glycyl-L-asparagine + H2O ⇌ L-asparagine + Glycine | cytosol | 3.4.11.23 | (HMPREF9599_RS00840 or HMPREF9599_RS04720 or WP_023033691.1) or HMPREF9599_RS00995 or HMPREF9599_RS11915 or HMPREF9599_RS11915 | -
Hydrolysis of Glycyl-L-aspartate | Glycyl-L-aspartate + H2O ⇌ L-aspartate + Glycine | cytosol | 3.4.11.23 | (HMPREF9599_RS00840 or HMPREF9599_RS04720 or WP_023033691.1) or HMPREF9599_RS00995 or HMPREF9599_RS11915 or HMPREF9599_RS11915 | -
Hydrolysis of Glycyl-L-glutamine | Glycyl-L-glutamine + H2O ⇌ L-glutamine + Glycine | cytosol | 3.4.11.23 | (HMPREF9599_RS00840 or HMPREF9599_RS04720 or WP_023033691.1) or HMPREF9599_RS00995 or HMPREF9599_RS11915 or HMPREF9599_RS11915 | -
Hydrolysis of Glycyl-L-glutamate | Glycyl-L-glutamate + H2O ⇌ L-glutamate + Glycine | cytosol | 3.4.11.23 | (HMPREF9599_RS04720 or HMPREF9599_RS00840 or WP_023033691.1) or HMPREF9599_RS00995 or HMPREF9599_RS11915 or HMPREF9599_RS11915 | -
Hydrolysis of Glycylleucine | Glycylleucine + H2O ⇌ Glycine + L-leucine | cytosol | 3.4.11.2 | (HMPREF9599_RS00840 or HMPREF9599_RS04720 or WP_023033691.1) or HMPREF9599_RS00995 or HMPREF9599_RS11915 or HMPREF9599_RS11915 | -
Hydrolysis of Glycylphenylalanine | Glycylphenylalanine + H2O ⇌ Glycine + L-phenylalanine | cytosol | 3.4.11.2 | (WP_023033691.1 or HMPREF9599_RS04720 or HMPREF9599_RS00840) or HMPREF9599_RS00995 or HMPREF9599_RS11915 or HMPREF9599_RS11915 | -
Hydrolysis of Prolylglycine | Glycylproline + H2O ⇌ Glycine + L-proline | cytosol | 3.4.13.18 | (WP_023033691.1 or HMPREF9599_RS00840 or HMPREF9599_RS04720) or HMPREF9599_RS00995 or HMPREF9599_RS11915 or HMPREF9599_RS11915 | -
Hydrolysis of Glycyl-L-tyrosine | Glycyl-L-tyrosine + H2O ⇌ Glycine + L-tyrosine | cytosol | 3.4.11.23 | (HMPREF9599_RS00840 or HMPREF9599_RS04720 or WP_023033691.1) or HMPREF9599_RS00995 or HMPREF9599_RS11915 or HMPREF9599_RS11915 | -
Gly-Cys aminopeptidase | Gly-Cys + H2O → L-cysteine + Glycine | cytosol | - | (WP_023033691.1 or HMPREF9599_RS00840 or HMPREF9599_RS04720) or HMPREF9599_RS00995 or HMPREF9599_RS11915 or HMPREF9599_RS11915 | -

Genes: WP_023033691.1, HMPREF9599_RS00840, HMPREF9599_RS04720, HMPREF9599_RS00995, HMPREF9599_RS11915